One subsystem of Generated by homology with MetaCyc database (JunGeng/Microbiota-D3), a genome-scale metabolic model of Parasutterella excrementihominis YIT 11859: 3 reactions and 3 genes.

1. glucose-1-phosphate thymidylyltransferase;dTDP-glucose pyrophosphorylase, EC 2.7.7.24
   alpha-D-glucopyranose 1-phosphate + H+ + dTTP => dTDP-alpha-D-glucose + diphosphate  (system)
   Genes: rfbA

2. dTDP-glucose 4,6-dehydratase;dTDP-D-glucose 4,6-dehydratase;dTDP-glucose-4,6-dehydratase, EC 4.2.1.46
   dTDP-alpha-D-glucose => dTDP-4-dehydro-6-deoxy-alpha-D-glucopyranose + H2O  (system)
   Genes: WP_008811142.1

3. dTDP-4-dehydro-6-deoxy-alpha-D-glucose 3,5-epimerase;dTDP-4-dehydrorhamnose 3,5-epimerase;dTDP-4-keto-6-deoxyglucose 3,5-epimerase;dTDP-4-dehydro-6-deoxy-glucose-3,5-epimerase;dTDP-alpha-L-rhamnose synthase, EC 5.1.3.13
   dTDP-4-dehydro-6-deoxy-alpha-D-glucopyranose => dTDP-4-dehydro-beta-L-rhamnose  (system)
   Genes: rfbC

Genes: rfbA, WP_008811142.1, rfbC

Subsystem: dTDP-4-O-demethyl-beta-L-noviose biosynthesis